One subsystem of Path2Models BMID000000142603, a genome-scale metabolic model of Cyanobium gracile (strain ATCC 27147 / PCC 6307): 31 reactions and 24 genes.
The model assigns no subsystems; reactions are grouped by the KEGG pathway of their KEGG reaction, so a group may be only a fragment of its pathway. Arrows are two-way because the pipeline did not curate directions.

- ATP + L-aspartate(1-) ⇌ 4-phosphonato-L-aspartic acid(2-) + ADP in the intracellular. ATP:L-aspartate 4-phosphotransferase (EC 2.7.2.4), encoded by Cyagr_2280. KEGG R00480.
- H(+) + 4-phosphonato-L-aspartic acid(2-) + NADPH ⇌ L-aspartate 4-semialdehyde + NADP(+) + phosphate in the intracellular. L-Aspartate-4-semialdehyde:NADP+ oxidoreductase (phosphorylating) (EC 1.2.1.11), encoded by Cyagr_2292. KEGG R02291.
- H(+) + NADH(2-) + L-aspartate 4-semialdehyde ⇌ L-homoserine zwitterion + NAD(+) in the intracellular. L-Homoserine:NAD+ oxidoreductase (EC 1.1.1.3), encoded by Cyagr_3271. KEGG R01773.
- H(+) + L-aspartate 4-semialdehyde + NADPH ⇌ L-homoserine zwitterion + NADP(+) in the intracellular. L-homoserine:NADP+ oxidoreductase (EC 1.1.1.3), encoded by Cyagr_3271. KEGG R01775.
- CoA + O-acetyl-L-homoserine zwitterion ⇌ acetyl-CoA(4-) + L-homoserine zwitterion in the intracellular. Acetyl-CoA:L-homoserine O-acetyltransferase (EC 2.3.1.31), encoded by Cyagr_1004 or Cyagr_1076. KEGG R01776.
- CoA + O-acetyl-L-serine zwitterion ⇌ acetyl-CoA(4-) + L-serine in the intracellular. acetyl-CoA:L-serine O-acetyltransferase (EC 2.3.1.30), encoded by Cyagr_1035 or Cyagr_2247. KEGG R00586.
- H(+) + NADH(2-) + 3-mercaptopyruvate ⇌ NAD(+) + 3-Mercaptolactate in the intracellular. 3-Mercaptolactate:NAD+ oxidoreductase (EC 1.1.1.27), encoded by Cyagr_1028. KEGG R03104.
- S-methyl-5-thio-alpha-D-ribose 1-phosphate(2-) ⇌ S-methyl-5-thio-D-ribulose 1-phosphate(2-) in the intracellular. 5-Methylthio-5-deoxy-D-ribose-1-phosphate ketol-isomerase (EC 5.3.1.23), encoded by Cyagr_1514. KEGG R04420.
- adenine + S-methyl-5-thio-alpha-D-ribose 1-phosphate(2-) ⇌ 5'-S-methyl-5'-thioadenosine + phosphate in the intracellular. S-methyl-5'-thioadenosine:phosphate S-methyl-5-thio-alpha-D-ribosyl-transferase (EC 2.4.2.28), encoded by Cyagr_0600. KEGG R01402.
- H(+) + spermidine(3+) + 5'-S-methyl-5'-thioadenosine ⇌ putrescine + S-adenosylmethioninaminium in the intracellular. S-adenosylmethioninamine:putrescine 3-aminopropyltransferase (EC 2.5.1.16), encoded by Cyagr_0660 or Cyagr_2519. KEGG R01920.
- H(+) + S-adenosyl-L-methionine ⇌ CO(2) + S-adenosylmethioninaminium in the intracellular. S-adenosyl-L-methionine carboxy-lyase [(5-deoxy-5-adenosyl)(3-aminopropyl)methylsulfonium-forming] (EC 4.1.1.50), encoded by Cyagr_1670. KEGG R00178.
- H(+) + 5'-S-methyl-5'-thioadenosine + spermine(4+) ⇌ spermidine(3+) + S-adenosylmethioninaminium in the intracellular. S-adenosylmethioninamine:spermidine 3-aminopropyltransferase (EC 2.5.1.16, 2.5.1.22), encoded by Cyagr_0660 or Cyagr_2519. KEGG R02869.
- H2O + L-cystathionine dizwitterion ⇌ homocysteine zwitterion + NH4(+) + pyruvate in the intracellular. L-cystathionine L-homocysteine-lyase (deaminating; pyruvate-forming) (EC 4.4.1.8), encoded by Cyagr_2470. KEGG R01286.
- L-methionine zwitterion + (6S)-5,6,7,8-tetrahydrofolate ⇌ homocysteine zwitterion + 5-methyltetrahydrofolate(2-) in the intracellular. 5-Methyltetrahydrofolate:L-homocysteine S-methyltransferase (EC 2.1.1.13, 2.1.1.14), encoded by Cyagr_0565. KEGG R00946.
- S-adenosyl-L-homocysteine + H2O ⇌ homocysteine zwitterion + adenosine in the intracellular. S-Adenosyl-L-homocysteine hydrolase (EC 3.3.1.1), encoded by Cyagr_2229. KEGG R00192.
- O-acetyl-L-homoserine zwitterion + hydrogen sulfide ⇌ homocysteine zwitterion + acetate in the intracellular. O-acetyl-L-homoserine:hydrogen sulfide S-(3-amino-3-carboxypropyl)transferase (EC 2.5.1.49, 4.2.99.10, 4.2.99.8), encoded by Cyagr_1030. KEGG R01287.
- acetate + L-cysteine zwitterion ⇌ O-acetyl-L-serine zwitterion + hydrogen sulfide in the intracellular. O3-acetyl-L-serine:hydrogen-sulfide 2-amino-2-carboxyethyltransferase (EC 2.5.1.47, 2.5.1.49, 2.5.1.65, 4.2.99.8), encoded by Cyagr_1037 or Cyagr_1045 or Cyagr_2211. KEGG R00897.
- H2O + L-cysteine zwitterion ⇌ H(+) + NH4(+) + pyruvate + hydrogen sulfide in the intracellular. L-Cysteine hydrogen-sulfide-lyase (deaminating; pyruvate-forming) (EC 4.1.99.1, 4.4.1.1, 4.4.1.8), encoded by Cyagr_2470. KEGG R00782.
- H2O + L-cystine zwitterion ⇌ NH4(+) + pyruvate + 3-disulfanyl-L-alanine zwitterion in the intracellular. L-Cystine L-Cysteine-lyase (deaminating) (EC 4.4.1.1, 4.4.1.8), encoded by Cyagr_2470. KEGG R02408.
- pyruvate + trioxidosulfanidosulfate(1-) ⇌ 3-mercaptopyruvate + HSO(3)(-) in the intracellular. 3-Mercaptopyruvate:cyanide sulfurtransferase (EC 2.8.1.2), encoded by Cyagr_1511. KEGG R03105.
- 2-oxoglutarate + L-cysteine zwitterion ⇌ 3-mercaptopyruvate + glutamate(1-) in the intracellular. L-cysteine:2-oxoglutarate aminotransferase (EC 2.6.1.1), encoded by Cyagr_0685. KEGG R00896.
- 2-oxoglutarate + L-cysteine zwitterion ⇌ 3-mercaptopyruvate + L-glutamate in the intracellular. L-Cysteine:2-oxoglutarate aminotransferase (EC 2.6.1.1, 2.6.1.3), encoded by Cyagr_0685. KEGG R00895.
- 2-oxoglutarate + L-cysteate(1-) ⇌ 3-sulfonatopyruvate(2-) + L-glutamate in the intracellular. L-cysteate:2-oxoglutarate aminotransferase (EC 2.6.1.1), encoded by Cyagr_0685. KEGG R02433.
- 2-oxoglutarate + 3-sulfino-L-alanine ⇌ 3-sulfinyl-pyruvate + L-glutamate in the intracellular. 3-sulfino-L-alanine:2-oxoglutarate aminotransferase (EC 2.6.1.-, 2.6.1.1), encoded by Cyagr_0685. KEGG R02619.
- H(+) + thioredoxin + trioxidosulfanidosulfate(1-) + O-acetyl-L-homoserine zwitterion ⇌ homocysteine zwitterion + thioredoxin disulfide + acetate + HSO(3)(-) in the intracellular. O-acetyl-L-homoserine acetate-lyase (L-homocysteine forming) (EC 2.5.1.49), encoded by Cyagr_1030. KEGG R02026.
- H(+) + S-adenosyl-L-homocysteine + L-methionine zwitterion ⇌ homocysteine zwitterion + S-adenosyl-L-methionine in the intracellular. S-Adenosyl-L-methionine:L-homocysteine S-methyltransferase (EC 2.1.1.-, 2.1.1.10), encoded by Cyagr_0565. KEGG R00650.
- H2O + ATP + L-methionine zwitterion ⇌ diphosphate(3-) + S-adenosyl-L-methionine + phosphate in the intracellular. ATP:L-methionine S-adenosyltransferase (EC 2.5.1.6), encoded by Cyagr_1627. KEGG R00177.
- homocysteine zwitterion + betaine ⇌ N,N-dimethylglycine zwitterion + L-methionine zwitterion in the intracellular. Trimethylaminoacetate:L-homosysteine S-methyltransferase (EC 2.1.1.5), encoded by Cyagr_0565. KEGG R02821.
- homocysteine zwitterion + 5-methyltetrahydropteroyltri-L-glutamate(4-) ⇌ tetrahydropteroyltri-L-glutamate(4-) + L-methionine zwitterion in the intracellular. 5-Methyltetrahydropteroyltri-L-glutamate:L-homocysteine S-methyltransferase (EC 2.1.1.14), encoded by Cyagr_0565. KEGG R04405.
- H(+) + 4-methylthio-2-oxobutanoate + formate ⇌ dioxygen + 1,2-dihydroxy-3-keto-5-methylthiopentene in the intracellular. 1,2-dihydroxy-5-(methylthio)pent-1-en-3-one:oxygen oxidoreductase (formate-forming) (EC 1.13.11.54), encoded by Cyagr_2989. KEGG R07364.
- H(+) + dioxygen + 1,2-dihydroxy-3-keto-5-methylthiopentene ⇌ H(+) + 3-(methylthio)propionate + carbon monoxide(1+) + formate in the intracellular. 1,2-dihydroxy-5-(methylthio)pent-1-en-3-one:oxygen oxidoreductase (formate- and CO-forming) (EC 1.13.11.53), encoded by Cyagr_2989. KEGG R07363.

Subsystem: Cysteine and methionine metabolism